Streptomycin biosynthesis in an organism or community that the file does not name
Subsystem of bin30.fa_assembly.RAST.mdl (vicru93/Community-scale-metabolic-modelling-in-AD), a genome-scale metabolic model of an organism or community that the file does not name. It holds 4 reactions and 8 genes.
The model file names no subsystems; reactions are grouped by the subsystem or pathway that their identifiers have in BiGG, VMH, KEGG or MetaCyc, so a group may be only a fragment of its pathway.

1. dTTP:alpha-D-glucose-1-phosphate thymidylyltransferase, EC 2.7.7.24
   Glucose-1-phosphate + TTP → PPi + dTDPglucose  (cytosol)
   Genes: bin30.fa_assembly.RAST.CDS.639 and bin30.fa_assembly.RAST.CDS.639_mRNA

2. dTDPglucose 4,6-hydro-lyase, EC 4.2.1.46
   dTDPglucose → H2O + dTDP-4-oxo-6-deoxy-D-glucose  (cytosol)
   Genes: bin30.fa_assembly.RAST.CDS.637_mRNA and bin30.fa_assembly.RAST.CDS.637

3. dTDP-4-dehydro-6-deoxy-D-glucose 3,5-epimerase, EC 5.1.3.13
   dTDP-4-oxo-6-deoxy-D-glucose ⇌ dTDP-4-oxo-L-rhamnose  (cytosol)
   Genes: bin30.fa_assembly.RAST.CDS.640 and bin30.fa_assembly.RAST.CDS.640_mRNA

4. dTDP-6-deoxy-L-mannose:NADP+ 4-oxidoreductase, EC 1.1.1.133
   NADP + dTDP-rhamnose ⇌ NADPH + H+ + dTDP-4-oxo-L-rhamnose  (cytosol)
   Genes: bin30.fa_assembly.RAST.CDS.641 and bin30.fa_assembly.RAST.CDS.641_mRNA